A KEGG organism pathway
Organism: Xenopus tropicalis (tropical clawed frog) (Eukaryotes > Animals > Amphibians > Anura) (part 1 of 2)
Genes are placed on KEGG's reference pathway by orthology. The organism may not use every step.

[Reaction sequence 1]
1. Acetyl-[acyl-carrier protein] + Malonyl-[acyl-carrier protein] => Acetoacetyl-[acp]. Acetyl-[acyl-carrier protein] + Malonyl-[acyl-carrier protein] <=> Acetoacetyl-[acp] + CO2 + Acyl-carrier protein (R04355, EC 2.3.1.179, 2.3.1.85). Catalysed by fatty acid synthase, animal type: fasn (100487052); 3-oxoacyl-[acyl-carrier-protein] synthase II: oxsm (779998).
2. Acetoacetyl-[acp] => (3R)-3-Hydroxybutanoyl-[acyl-carrier protein]. (3R)-3-Hydroxybutanoyl-[acyl-carrier protein] + NADP+ <=> Acetoacetyl-[acp] + NADPH + H+ (R04533, EC 2.3.1.85, 1.1.1.-). Catalysed by fatty acid synthase, animal type: fasn; carbonyl reductase 4 / 3-oxoacyl-[acyl-carrier protein] reductase beta subunit: cbr4 (493259).
3. (3R)-3-Hydroxybutanoyl-[acyl-carrier protein] => But-2-enoyl-[acyl-carrier protein]. (3R)-3-Hydroxybutanoyl-[acyl-carrier protein] <=> But-2-enoyl-[acyl-carrier protein] + H2O (R04428, EC 2.3.1.85). Catalysed by fatty acid synthase, animal type: fasn.
4. But-2-enoyl-[acyl-carrier protein] => Butyryl-[acp]. Butyryl-[acp] + NADP+ <=> But-2-enoyl-[acyl-carrier protein] + NADPH + H+ (R04430, EC 2.3.1.85, 1.3.1.-). Catalysed by fatty acid synthase, animal type: fasn; mitochondrial enoyl-[acyl-carrier protein] reductase / trans-2-enoyl-CoA reductase: XB5816429 (100170432), mecr (549125).
5. Butyryl-[acp] + Malonyl-[acyl-carrier protein] => 3-Oxohexanoyl-[acp]. Butyryl-[acp] + Malonyl-[acyl-carrier protein] <=> 3-Oxohexanoyl-[acp] + CO2 + Acyl-carrier protein (R04952, EC 2.3.1.179, 2.3.1.85). Catalysed by fatty acid synthase, animal type: fasn; 3-oxoacyl-[acyl-carrier-protein] synthase II: oxsm.
6. 3-Oxohexanoyl-[acp] => (3R)-3-Hydroxyhexanoyl-[acyl-carrier protein]. (3R)-3-Hydroxyhexanoyl-[acyl-carrier protein] + NADP+ <=> 3-Oxohexanoyl-[acp] + NADPH + H+ (R04953, EC 2.3.1.85, 1.1.1.-). Catalysed by fatty acid synthase, animal type: fasn; carbonyl reductase 4 / 3-oxoacyl-[acyl-carrier protein] reductase beta subunit: cbr4.
7. (3R)-3-Hydroxyhexanoyl-[acyl-carrier protein] => trans-Hex-2-enoyl-[acp]. (3R)-3-Hydroxyhexanoyl-[acyl-carrier protein] <=> trans-Hex-2-enoyl-[acp] + H2O (R04954, EC 2.3.1.85). Catalysed by fatty acid synthase, animal type: fasn.
8. trans-Hex-2-enoyl-[acp] => Hexanoyl-[acp]. Hexanoyl-[acp] + NADP+ <=> trans-Hex-2-enoyl-[acp] + NADPH + H+ (R04956, EC 2.3.1.85, 1.3.1.-). Catalysed by fatty acid synthase, animal type: fasn; mitochondrial enoyl-[acyl-carrier protein] reductase / trans-2-enoyl-CoA reductase: XB5816429, mecr.
9. Hexanoyl-[acp] + Malonyl-[acyl-carrier protein] => 3-Oxooctanoyl-[acp]. Hexanoyl-[acp] + Malonyl-[acyl-carrier protein] <=> 3-Oxooctanoyl-[acp] + CO2 + Acyl-carrier protein (R04957, EC 2.3.1.179, 2.3.1.85). Catalysed by fatty acid synthase, animal type: fasn; 3-oxoacyl-[acyl-carrier-protein] synthase II: oxsm.
10. 3-Oxooctanoyl-[acp] => (3R)-3-Hydroxyoctanoyl-[acyl-carrier protein]. (3R)-3-Hydroxyoctanoyl-[acyl-carrier protein] + NADP+ <=> 3-Oxooctanoyl-[acp] + NADPH + H+ (R04536, EC 2.3.1.85, 1.1.1.-). Catalysed by fatty acid synthase, animal type: fasn; carbonyl reductase 4 / 3-oxoacyl-[acyl-carrier protein] reductase beta subunit: cbr4.
11. (3R)-3-Hydroxyoctanoyl-[acyl-carrier protein] => trans-Oct-2-enoyl-[acp]. (3R)-3-Hydroxyoctanoyl-[acyl-carrier protein] <=> trans-Oct-2-enoyl-[acp] + H2O (R04537, EC 2.3.1.85). Catalysed by fatty acid synthase, animal type: fasn.
12. trans-Oct-2-enoyl-[acp] => Octanoyl-[acp]. Octanoyl-[acp] + NADP+ <=> trans-Oct-2-enoyl-[acp] + NADPH + H+ (R04959, EC 2.3.1.85, 1.3.1.-). Catalysed by fatty acid synthase, animal type: fasn; mitochondrial enoyl-[acyl-carrier protein] reductase / trans-2-enoyl-CoA reductase: XB5816429, mecr.
13. Octanoyl-[acp] + Malonyl-[acyl-carrier protein] => 3-Oxodecanoyl-[acp]. Octanoyl-[acp] + Malonyl-[acyl-carrier protein] <=> 3-Oxodecanoyl-[acp] + CO2 + Acyl-carrier protein (R04960, EC 2.3.1.179, 2.3.1.85). Catalysed by fatty acid synthase, animal type: fasn; 3-oxoacyl-[acyl-carrier-protein] synthase II: oxsm.
14. 3-Oxodecanoyl-[acp] => (3R)-3-Hydroxydecanoyl-[acyl-carrier protein]. (3R)-3-Hydroxydecanoyl-[acyl-carrier protein] + NADP+ <=> 3-Oxodecanoyl-[acp] + NADPH (R04534, EC 2.3.1.85, 1.1.1.-). Catalysed by fatty acid synthase, animal type: fasn; carbonyl reductase 4 / 3-oxoacyl-[acyl-carrier protein] reductase beta subunit: cbr4.
15. (3R)-3-Hydroxydecanoyl-[acyl-carrier protein] => trans-Dec-2-enoyl-[acp]. (3R)-3-Hydroxydecanoyl-[acyl-carrier protein] <=> trans-Dec-2-enoyl-[acp] + H2O (R04535, EC 2.3.1.85). Catalysed by fatty acid synthase, animal type: fasn.
16. trans-Dec-2-enoyl-[acp] => Decanoyl-[acp]. Decanoyl-[acp] + NADP+ <=> trans-Dec-2-enoyl-[acp] + NADPH + H+ (R04962, EC 2.3.1.85, 1.3.1.-). Catalysed by fatty acid synthase, animal type: fasn; mitochondrial enoyl-[acyl-carrier protein] reductase / trans-2-enoyl-CoA reductase: XB5816429, mecr.
17. Decanoyl-[acp] + Malonyl-[acyl-carrier protein] => 3-Oxododecanoyl-[acp]. Decanoyl-[acp] + Malonyl-[acyl-carrier protein] <=> 3-Oxododecanoyl-[acp] + CO2 + Acyl-carrier protein (R04963, EC 2.3.1.179, 2.3.1.85). Catalysed by fatty acid synthase, animal type: fasn; 3-oxoacyl-[acyl-carrier-protein] synthase II: oxsm.
18. 3-Oxododecanoyl-[acp] => (3R)-3-Hydroxydodecanoyl-[acyl-carrier protein]. (3R)-3-Hydroxydodecanoyl-[acyl-carrier protein] + NADP+ <=> 3-Oxododecanoyl-[acp] + NADPH + H+ (R04964, EC 2.3.1.85, 1.1.1.-). Catalysed by fatty acid synthase, animal type: fasn; carbonyl reductase 4 / 3-oxoacyl-[acyl-carrier protein] reductase beta subunit: cbr4.
19. (3R)-3-Hydroxydodecanoyl-[acyl-carrier protein] => trans-Dodec-2-enoyl-[acp]. (3R)-3-Hydroxydodecanoyl-[acyl-carrier protein] <=> trans-Dodec-2-enoyl-[acp] + H2O (R04965, EC 2.3.1.85). Catalysed by fatty acid synthase, animal type: fasn.
20. trans-Dodec-2-enoyl-[acp] => Dodecanoyl-[acyl-carrier protein]. Dodecanoyl-[acyl-carrier protein] + NADP+ <=> trans-Dodec-2-enoyl-[acp] + NADPH + H+ (R04725, EC 2.3.1.85, 1.3.1.-). Catalysed by fatty acid synthase, animal type: fasn; mitochondrial enoyl-[acyl-carrier protein] reductase / trans-2-enoyl-CoA reductase: XB5816429, mecr.
21. Dodecanoyl-[acyl-carrier protein] + Malonyl-[acyl-carrier protein] => 3-Oxotetradecanoyl-[acp]. Dodecanoyl-[acyl-carrier protein] + Malonyl-[acyl-carrier protein] <=> 3-Oxotetradecanoyl-[acp] + CO2 + Acyl-carrier protein (R04726, EC 2.3.1.179, 2.3.1.85). Catalysed by fatty acid synthase, animal type: fasn; 3-oxoacyl-[acyl-carrier-protein] synthase II: oxsm.
22. 3-Oxotetradecanoyl-[acp] => (3R)-3-Hydroxytetradecanoyl-[acyl-carrier protein]. (3R)-3-Hydroxytetradecanoyl-[acyl-carrier protein] + NADP+ <=> 3-Oxotetradecanoyl-[acp] + NADPH + H+ (R04566, EC 2.3.1.85, 1.1.1.-). Catalysed by fatty acid synthase, animal type: fasn; carbonyl reductase 4 / 3-oxoacyl-[acyl-carrier protein] reductase beta subunit: cbr4.
23. (3R)-3-Hydroxytetradecanoyl-[acyl-carrier protein] => trans-Tetradec-2-enoyl-[acp]. (3R)-3-Hydroxytetradecanoyl-[acyl-carrier protein] <=> trans-Tetradec-2-enoyl-[acp] + H2O (R04568, EC 2.3.1.85). Catalysed by fatty acid synthase, animal type: fasn.
24. trans-Tetradec-2-enoyl-[acp] => Tetradecanoyl-[acp]. Tetradecanoyl-[acp] + NADP+ <=> trans-Tetradec-2-enoyl-[acp] + NADPH + H+ (R04967, EC 2.3.1.85, 1.3.1.-). Catalysed by fatty acid synthase, animal type: fasn; mitochondrial enoyl-[acyl-carrier protein] reductase / trans-2-enoyl-CoA reductase: XB5816429, mecr.
25. Tetradecanoyl-[acp] + Malonyl-[acyl-carrier protein] => 3-Oxohexadecanoyl-[acp]. Tetradecanoyl-[acp] + Malonyl-[acyl-carrier protein] <=> 3-Oxohexadecanoyl-[acp] + CO2 + Acyl-carrier protein (R04968, EC 2.3.1.179, 2.3.1.85). Catalysed by fatty acid synthase, animal type: fasn; 3-oxoacyl-[acyl-carrier-protein] synthase II: oxsm.
26. 3-Oxohexadecanoyl-[acp] => (3R)-3-Hydroxypalmitoyl-[acyl-carrier protein]. (3R)-3-Hydroxypalmitoyl-[acyl-carrier protein] + NADP+ <=> 3-Oxohexadecanoyl-[acp] + NADPH + H+ (R04543, EC 2.3.1.85, 1.1.1.-). Catalysed by fatty acid synthase, animal type: fasn; carbonyl reductase 4 / 3-oxoacyl-[acyl-carrier protein] reductase beta subunit: cbr4.
27. (3R)-3-Hydroxypalmitoyl-[acyl-carrier protein] => trans-Hexadec-2-enoyl-[acp]. (3R)-3-Hydroxypalmitoyl-[acyl-carrier protein] <=> trans-Hexadec-2-enoyl-[acp] + H2O (R04544, EC 2.3.1.85). Catalysed by fatty acid synthase, animal type: fasn.
28. trans-Hexadec-2-enoyl-[acp] => Hexadecanoyl-[acp]. Hexadecanoyl-[acp] + NADP+ <=> trans-Hexadec-2-enoyl-[acp] + NADPH + H+ (R04970, EC 2.3.1.85, 1.3.1.-). Catalysed by fatty acid synthase, animal type: fasn; mitochondrial enoyl-[acyl-carrier protein] reductase / trans-2-enoyl-CoA reductase: XB5816429, mecr.

[Reaction sequence 2]
1. Palmitoyl-CoA => trans-Hexadec-2-enoyl-CoA. Palmitoyl-CoA + FAD <=> trans-Hexadec-2-enoyl-CoA + FADH2 (R01279, EC 1.3.3.6, 1.3.8.7, 1.3.8.8, 1.3.8.9). Catalysed by acyl-CoA oxidase: acox3 (100380064), acox1 (548479); acyl-CoA dehydrogenase: acadm (100494748); long-chain-acyl-CoA dehydrogenase: acadl (734116); very long chain acyl-CoA dehydrogenase: acadvl (100216267).
2. trans-Hexadec-2-enoyl-CoA <=> (S)-3-Hydroxyhexadecanoyl-CoA. (S)-3-Hydroxyhexadecanoyl-CoA <=> trans-Hexadec-2-enoyl-CoA + H2O (R04738, EC 4.2.1.17). Catalysed by enoyl-CoA hydratase: echs1 (448019); enoyl-CoA hydratase / 3-hydroxyacyl-CoA dehydrogenase / 3,2-trans-enoyl-CoA isomerase: ehhadh (100216115); enoyl-CoA hydratase / long-chain 3-hydroxyacyl-CoA dehydrogenase: hadha (394832).
3. (S)-3-Hydroxyhexadecanoyl-CoA <=> 3-Oxopalmitoyl-CoA. (S)-3-Hydroxyhexadecanoyl-CoA + NAD+ <=> 3-Oxopalmitoyl-CoA + NADH + H+ (R04737, EC 1.1.1.211, 1.1.1.35). Catalysed by 3-hydroxyacyl-CoA dehydrogenase: hadh (496484); enoyl-CoA hydratase / 3-hydroxyacyl-CoA dehydrogenase / 3,2-trans-enoyl-CoA isomerase: ehhadh; enoyl-CoA hydratase / long-chain 3-hydroxyacyl-CoA dehydrogenase: hadha.
4. 3-Oxopalmitoyl-CoA <=> Tetradecanoyl-CoA + Acetyl-CoA. Tetradecanoyl-CoA + Acetyl-CoA <=> CoA + 3-Oxopalmitoyl-CoA (R03991, EC 2.3.1.16). Catalysed by acetyl-CoA acyltransferase 2: acaa2 (779631); acetyl-CoA acyltransferase: hadhb (394747); acetyl-CoA acyltransferase 1: acaa1 (780143).
5. Tetradecanoyl-CoA => trans-Tetradec-2-enoyl-CoA. Tetradecanoyl-CoA + FAD <=> trans-Tetradec-2-enoyl-CoA + FADH2 (R03990, EC 1.3.3.6, 1.3.8.7, 1.3.8.8, 1.3.8.9). Catalysed by acyl-CoA oxidase: acox3, acox1; acyl-CoA dehydrogenase: acadm; long-chain-acyl-CoA dehydrogenase: acadl; very long chain acyl-CoA dehydrogenase: acadvl.
6. trans-Tetradec-2-enoyl-CoA <=> (S)-3-Hydroxytetradecanoyl-CoA. (S)-3-Hydroxytetradecanoyl-CoA <=> trans-Tetradec-2-enoyl-CoA + H2O (R04740, EC 4.2.1.17). Catalysed by enoyl-CoA hydratase: echs1; enoyl-CoA hydratase / 3-hydroxyacyl-CoA dehydrogenase / 3,2-trans-enoyl-CoA isomerase: ehhadh; enoyl-CoA hydratase / long-chain 3-hydroxyacyl-CoA dehydrogenase: hadha.
7. (S)-3-Hydroxytetradecanoyl-CoA <=> 3-Oxotetradecanoyl-CoA. (S)-3-Hydroxytetradecanoyl-CoA + NAD+ <=> 3-Oxotetradecanoyl-CoA + NADH (R04739, EC 1.1.1.211, 1.1.1.35). Catalysed by 3-hydroxyacyl-CoA dehydrogenase: hadh; enoyl-CoA hydratase / 3-hydroxyacyl-CoA dehydrogenase / 3,2-trans-enoyl-CoA isomerase: ehhadh; enoyl-CoA hydratase / long-chain 3-hydroxyacyl-CoA dehydrogenase: hadha.
8. 3-Oxotetradecanoyl-CoA <=> Lauroyl-CoA + Acetyl-CoA. Lauroyl-CoA + Acetyl-CoA <=> CoA + 3-Oxotetradecanoyl-CoA (R03858, EC 2.3.1.16). Catalysed by acetyl-CoA acyltransferase 2: acaa2; acetyl-CoA acyltransferase: hadhb; acetyl-CoA acyltransferase 1: acaa1.
9. Lauroyl-CoA => 2-trans-Dodecenoyl-CoA. Lauroyl-CoA + FAD <=> 2-trans-Dodecenoyl-CoA + FADH2 (R03857, EC 1.3.3.6, 1.3.8.7, 1.3.8.8). Catalysed by acyl-CoA oxidase: acox3, acox1; acyl-CoA dehydrogenase: acadm; long-chain-acyl-CoA dehydrogenase: acadl.
10. 2-trans-Dodecenoyl-CoA <=> (S)-3-Hydroxydodecanoyl-CoA. (S)-3-Hydroxydodecanoyl-CoA <=> 2-trans-Dodecenoyl-CoA + H2O (R04170, EC 4.2.1.17). Catalysed by enoyl-CoA hydratase: echs1; enoyl-CoA hydratase / 3-hydroxyacyl-CoA dehydrogenase / 3,2-trans-enoyl-CoA isomerase: ehhadh; enoyl-CoA hydratase / long-chain 3-hydroxyacyl-CoA dehydrogenase: hadha.
11. (S)-3-Hydroxydodecanoyl-CoA <=> 3-Oxododecanoyl-CoA. (S)-3-Hydroxydodecanoyl-CoA + NAD+ <=> 3-Oxododecanoyl-CoA + NADH + H+ (R04741, EC 1.1.1.211, 1.1.1.35). Catalysed by 3-hydroxyacyl-CoA dehydrogenase: hadh; enoyl-CoA hydratase / 3-hydroxyacyl-CoA dehydrogenase / 3,2-trans-enoyl-CoA isomerase: ehhadh; enoyl-CoA hydratase / long-chain 3-hydroxyacyl-CoA dehydrogenase: hadha.
12. 3-Oxododecanoyl-CoA <=> Decanoyl-CoA + Acetyl-CoA. Decanoyl-CoA + Acetyl-CoA <=> CoA + 3-Oxododecanoyl-CoA (R04742, EC 2.3.1.16). Catalysed by acetyl-CoA acyltransferase 2: acaa2; acetyl-CoA acyltransferase: hadhb; acetyl-CoA acyltransferase 1: acaa1.
13. Decanoyl-CoA => trans-Dec-2-enoyl-CoA. Decanoyl-CoA + FAD <=> trans-Dec-2-enoyl-CoA + FADH2 (R04754, EC 1.3.3.6, 1.3.8.7, 1.3.8.8). Catalysed by acyl-CoA oxidase: acox3, acox1; acyl-CoA dehydrogenase: acadm; long-chain-acyl-CoA dehydrogenase: acadl.
14. trans-Dec-2-enoyl-CoA <=> (S)-Hydroxydecanoyl-CoA. (S)-Hydroxydecanoyl-CoA <=> trans-Dec-2-enoyl-CoA + H2O (R04744, EC 4.2.1.17). Catalysed by enoyl-CoA hydratase: echs1; enoyl-CoA hydratase / 3-hydroxyacyl-CoA dehydrogenase / 3,2-trans-enoyl-CoA isomerase: ehhadh; enoyl-CoA hydratase / long-chain 3-hydroxyacyl-CoA dehydrogenase: hadha.
15. (S)-Hydroxydecanoyl-CoA <=> 3-Oxodecanoyl-CoA. (S)-Hydroxydecanoyl-CoA + NAD+ <=> 3-Oxodecanoyl-CoA + NADH + H+ (R04743, EC 1.1.1.211, 1.1.1.35). Catalysed by 3-hydroxyacyl-CoA dehydrogenase: hadh; enoyl-CoA hydratase / 3-hydroxyacyl-CoA dehydrogenase / 3,2-trans-enoyl-CoA isomerase: ehhadh; enoyl-CoA hydratase / long-chain 3-hydroxyacyl-CoA dehydrogenase: hadha.
16. 3-Oxodecanoyl-CoA <=> Octanoyl-CoA + Acetyl-CoA. Octanoyl-CoA + Acetyl-CoA <=> CoA + 3-Oxodecanoyl-CoA (R03778, EC 2.3.1.16). Catalysed by acetyl-CoA acyltransferase 2: acaa2; acetyl-CoA acyltransferase: hadhb; acetyl-CoA acyltransferase 1: acaa1.
17. Octanoyl-CoA => trans-Oct-2-enoyl-CoA. Octanoyl-CoA + FAD <=> trans-Oct-2-enoyl-CoA + FADH2 (R03777, EC 1.3.3.6, 1.3.8.7, 1.3.8.8). Catalysed by acyl-CoA oxidase: acox3, acox1; acyl-CoA dehydrogenase: acadm; long-chain-acyl-CoA dehydrogenase: acadl.
18. trans-Oct-2-enoyl-CoA <=> (S)-3-Hydroxyoctanoyl-CoA. (S)-3-Hydroxyoctanoyl-CoA <=> trans-Oct-2-enoyl-CoA + H2O (R04746, EC 4.2.1.17). Catalysed by enoyl-CoA hydratase: echs1; enoyl-CoA hydratase / 3-hydroxyacyl-CoA dehydrogenase / 3,2-trans-enoyl-CoA isomerase: ehhadh; enoyl-CoA hydratase / long-chain 3-hydroxyacyl-CoA dehydrogenase: hadha.
19. (S)-3-Hydroxyoctanoyl-CoA <=> 3-Oxooctanoyl-CoA. (S)-3-Hydroxyoctanoyl-CoA + NAD+ <=> 3-Oxooctanoyl-CoA + NADH + H+ (R04745, EC 1.1.1.211, 1.1.1.35). Catalysed by 3-hydroxyacyl-CoA dehydrogenase: hadh; enoyl-CoA hydratase / 3-hydroxyacyl-CoA dehydrogenase / 3,2-trans-enoyl-CoA isomerase: ehhadh; enoyl-CoA hydratase / long-chain 3-hydroxyacyl-CoA dehydrogenase: hadha.
20. 3-Oxooctanoyl-CoA <=> Hexanoyl-CoA + Acetyl-CoA. Hexanoyl-CoA + Acetyl-CoA <=> CoA + 3-Oxooctanoyl-CoA (R04747, EC 2.3.1.16). Catalysed by acetyl-CoA acyltransferase 2: acaa2; acetyl-CoA acyltransferase: hadhb; acetyl-CoA acyltransferase 1: acaa1.
21. Hexanoyl-CoA => trans-Hex-2-enoyl-CoA. Hexanoyl-CoA + FAD <=> trans-Hex-2-enoyl-CoA + FADH2 (R04751, EC 1.3.3.6, 1.3.8.1, 1.3.8.5, 1.3.8.7, 1.3.8.8). Catalysed by acyl-CoA oxidase: acox3, acox1; butyryl-CoA dehydrogenase: acads (394882); acyl-CoA dehydrogenase: acadm; long-chain-acyl-CoA dehydrogenase: acadl; short-chain 2-methylacyl-CoA dehydrogenase: acadsb (448259).
22. trans-Hex-2-enoyl-CoA <=> (S)-Hydroxyhexanoyl-CoA. (S)-Hydroxyhexanoyl-CoA <=> trans-Hex-2-enoyl-CoA + H2O (R04749, EC 4.2.1.17). Catalysed by enoyl-CoA hydratase: echs1; enoyl-CoA hydratase / 3-hydroxyacyl-CoA dehydrogenase / 3,2-trans-enoyl-CoA isomerase: ehhadh; enoyl-CoA hydratase / long-chain 3-hydroxyacyl-CoA dehydrogenase: hadha.
23. (S)-Hydroxyhexanoyl-CoA <=> 3-Oxohexanoyl-CoA. (S)-Hydroxyhexanoyl-CoA + NAD+ <=> 3-Oxohexanoyl-CoA + NADH + H+ (R04748, EC 1.1.1.211, 1.1.1.35). Catalysed by 3-hydroxyacyl-CoA dehydrogenase: hadh; enoyl-CoA hydratase / 3-hydroxyacyl-CoA dehydrogenase / 3,2-trans-enoyl-CoA isomerase: ehhadh; enoyl-CoA hydratase / long-chain 3-hydroxyacyl-CoA dehydrogenase: hadha.
24. 3-Oxohexanoyl-CoA <=> Butanoyl-CoA + Acetyl-CoA. Acetyl-CoA + Butanoyl-CoA <=> CoA + 3-Oxohexanoyl-CoA (R01177, EC 2.3.1.16, 2.3.1.9). Catalysed by acetyl-CoA C-acetyltransferase: acat2 (394562), acat1 (594960); acetyl-CoA acyltransferase 2: acaa2; acetyl-CoA acyltransferase: hadhb; acetyl-CoA acyltransferase 1: acaa1.

The pathway described above: Fatty acid metabolism - Xenopus tropicalis (tropical clawed frog)
KEGG pathway xtr01212
Class: Pathway map
